Murein Recycling in Pseudomonas putida KT2440
Subsystem of prepared_model (Unsaif/metabolic_modelling_advancements), a genome-scale metabolic model of Pseudomonas putida KT2440. It holds 34 reactions and 18 genes.
The model file names no subsystems; reactions are grouped by the subsystem or pathway that their identifiers have in BiGG, VMH, KEGG or MetaCyc, so a group may be only a fragment of its pathway.

- L-alanine-L-glutamate + H2O -> L-Alanine + L-Glutamate in the cytosol. L-alanyl-gamma-L-glutamate peptidase (EC 3.4.13.18), encoded by pepA or pepN.
- H2O + Two disacharide linked murein units, tripeptide crosslinked tetrapeptide (A2pm->D-ala) (middle of chain) -> Two linked disacharide tetrapeptide and tripeptide murein units (uncrosslinked, middle of chain) in the periplasm. Murein D,D-endopeptidase (murein3px4p) (periplasm), encoded by dacB or pbpG.
- Two linked disacharide tetrapeptide and tripeptide murein units (uncrosslinked, middle of chain) -> N-Acetyl-D-glucosamine(anhydrous)N-Acetylmuramyl-tripeptide + N-Acetyl-D-glucosamine(anhydrous)N-Acetylmuramyl-tetrapeptide in the periplasm. Murein lytic transglycosylase (murein4p3p) (periplasm), encoded by mltB or PP_4971 or PP_2130.
- N-Acetyl-D-glucosamine(anhydrous)N-Acetylmuramyl-tripeptide + H2O -> L-alanine-D-glutamate-meso-2,6-diaminoheptanedioate + N-Acetyl-D-glucosamine(anhydrous)N-Acetylmuramic acid in the periplasm. N-Acetyl-D-glucosamine(anhydrous)N-Acetylmuramyl-tripeptide amidase (periplasm), encoded by amiC.
- L-alanine-D-glutamate-meso-2,6-diaminoheptanedioate [periplasm] + ATP [cytosol] + H2O [cytosol] -> L-alanine-D-glutamate-meso-2,6-diaminoheptanedioate [cytosol] + ADP [cytosol] + H+ [cytosol] + Phosphate [cytosol]. Tripeptide (LalaDgluMdap) transport via ABC system (periplasm), encoded by yejA or PP_4148 or PP_4149 or yejF.
- L-alanine-D-glutamate-meso-2,6-diaminoheptanedioate + ATP + UDP-N-acetylmuramate -> ADP + H+ + Phosphate + UDP-N-acetylmuramoyl-L-alanyl-D-gamma-glutamyl-meso-2,6-diaminopimelate in the cytosol. UDP-N-acetylmuramate:L-alanyl-gamma-D-glutamyl-meso-diaminopimelate ligase, encoded by mpl.
- N-Acetyl-D-glucosamine(anhydrous)N-Acetylmuramic acid [periplasm] + H+ [periplasm] -> N-Acetyl-D-glucosamine(anhydrous)N-Acetylmuramic acid [cytosol] + H+ [cytosol]. GlcNAc-anhMurNAc transport in via proton symport (periplasm), encoded by ampG.
- N-Acetyl-D-glucosamine(anhydrous)N-Acetylmuramic acid + H2O -> N-Acetyl-D-glucosamine + 1,6-anhydrous-N-Acetylmuramate in the cytosol. N-Acetyl-D-glucosamine(anhydrous)N-Acetylmuramyl beta -1,4-N-acetylglucosaminidase, encoded by nagZ.
- 1,6-anhydrous-N-Acetylmuramate + ATP + H2O -> N-acetylmuramate 6-phosphate + ADP + H+ in the cytosol. 1,6-anhydrous-N-Acetylmuramate kinase, encoded by anmK.
- N-Acetyl-D-glucosamine(anhydrous)N-Acetylmuramyl-tripeptide [periplasm] + H+ [periplasm] -> N-Acetyl-D-glucosamine(anhydrous)N-Acetylmuramyl-tripeptide [cytosol] + H+ [cytosol]. GlcNAc-anhMurNAc tripeptide transport in via proton symport (periplasm), encoded by ampG.
- N-Acetyl-D-glucosamine(anhydrous)N-Acetylmuramyl-tripeptide + H2O -> L-alanine-D-glutamate-meso-2,6-diaminoheptanedioate + N-Acetyl-D-glucosamine(anhydrous)N-Acetylmuramic acid in the cytosol. N-Acetyl-D-glucosamine(anhydrous)N-Acetylmuramyl-tripeptide amidase, encoded by ampD.
- N-Acetyl-D-glucosamine(anhydrous)N-Acetylmuramyl-tripeptide + H2O -> N-Acetyl-D-glucosamine + 1,6-anhydrous-N-Acetylmuramyl-tripeptide in the cytosol. N-Acetyl-D-glucosamine(anhydrous)N-Acetylmuramyl-tripeptide beta -1,4-N-acetylglucosaminidase, encoded by nagZ.
- 1,6-anhydrous-N-Acetylmuramyl-tripeptide + H2O -> L-alanine-D-glutamate-meso-2,6-diaminoheptanedioate + 1,6-anhydrous-N-Acetylmuramate in the cytosol. Anhydrous-N-Acetylmuramyl-tripeptide amidase, encoded by ampD.
- N-Acetyl-D-glucosamine(anhydrous)N-Acetylmuramyl-tetrapeptide + H2O -> L-alanine-D-glutamate-meso-2,6-diaminoheptanedioate-D-alanine + N-Acetyl-D-glucosamine(anhydrous)N-Acetylmuramic acid in the periplasm. N-Acetyl-D-glucosamine(anhydrous)N-Acetylmuramyl-tetrapeptide amidase (periplasm), encoded by amiC.
- L-alanine-D-glutamate-meso-2,6-diaminoheptanedioate-D-alanine [periplasm] + ATP [cytosol] + H2O [cytosol] -> L-alanine-D-glutamate-meso-2,6-diaminoheptanedioate-D-alanine [cytosol] + ADP [cytosol] + H+ [cytosol] + Phosphate [cytosol]. Tetrapeptide (LalaDgluMdapDala) transport via ABC system (periplasm), encoded by yejA or PP_4148 or PP_4149 or yejF.
- L-alanine-D-glutamate-meso-2,6-diaminoheptanedioate-D-alanine + ATP + UDP-N-acetylmuramate -> ADP + H+ + Phosphate + UDP-N-acetylmuramoyl-L-alanyl-D-gamma-glutamyl-meso-2,6-diaminopimelate-D-alanine in the cytosol. UDP-N-acetylmuramate:L-alanyl-gamma-D-glutamyl-meso-diaminopimelate-D-alanine ligase, encoded by mpl.
- H2O + UDP-N-acetylmuramoyl-L-alanyl-D-gamma-glutamyl-meso-2,6-diaminopimelate-D-alanine -> D-Alanine + UDP-N-acetylmuramoyl-L-alanyl-D-gamma-glutamyl-meso-2,6-diaminopimelate in the cytosol. UDP-N-acetylmuramoyl-L-alanyl-D-gamma-glutamyl-meso-2,6-diaminopimelate-D-alanine L,D-carboxypeptidase, encoded by PP_4799.
- L-alanine-D-glutamate-meso-2,6-diaminoheptanedioate-D-alanine + H2O -> L-alanine-D-glutamate-meso-2,6-diaminoheptanedioate + D-Alanine in the cytosol. Tetrapeptide L,D-carboxypeptidase, encoded by PP_4799.
- L-alanine-D-glutamate-meso-2,6-diaminoheptanedioate-D-alanine + H2O -> L-alanine-D-glutamate-meso-2,6-diaminoheptanedioate + D-Alanine in the periplasm. Tetrapeptide L,D-carboxypeptidase (periplasm), no gene assigned.
- N-Acetyl-D-glucosamine(anhydrous)N-Acetylmuramyl-tetrapeptide + H2O -> D-Alanine + N-Acetyl-D-glucosamine(anhydrous)N-Acetylmuramyl-tripeptide in the periplasm. N-Acetyl-D-glucosamine(anhydrous)N-Acetylmuramyl-tetrapeptide L,D-carboxypeptidase (periplasmic), no gene assigned.
- N-Acetyl-D-glucosamine(anhydrous)N-Acetylmuramyl-tetrapeptide [periplasm] + H+ [periplasm] -> N-Acetyl-D-glucosamine(anhydrous)N-Acetylmuramyl-tetrapeptide [cytosol] + H+ [cytosol]. GlcNAc-anhMurNAc tetrapeptide transport in via proton symport (periplasm), encoded by ampG.
- N-Acetyl-D-glucosamine(anhydrous)N-Acetylmuramyl-tetrapeptide + H2O -> L-alanine-D-glutamate-meso-2,6-diaminoheptanedioate-D-alanine + N-Acetyl-D-glucosamine(anhydrous)N-Acetylmuramic acid in the cytosol. N-Acetyl-D-glucosamine(anhydrous)N-Acetylmuramyl-tetrapeptide amidase, encoded by ampD.
- N-Acetyl-D-glucosamine(anhydrous)N-Acetylmuramyl-tetrapeptide + H2O -> D-Alanine + N-Acetyl-D-glucosamine(anhydrous)N-Acetylmuramyl-tripeptide in the cytosol. N-Acetyl-D-glucosamine(anhydrous)N-Acetylmuramyl-tetrapeptide L,D-carboxypeptidase, encoded by PP_4799.
- N-Acetyl-D-glucosamine(anhydrous)N-Acetylmuramyl-tetrapeptide + H2O -> N-Acetyl-D-glucosamine + 1,6-anhydrous-N-Acetylmuramyl-tetrapeptide in the cytosol. N-Acetyl-D-glucosamine(anhydrous)N-Acetylmuramyl-tetrapeptide beta -1,4-N-acetylglucosaminidase, encoded by nagZ.
- 1,6-anhydrous-N-Acetylmuramyl-tetrapeptide + H2O -> L-alanine-D-glutamate-meso-2,6-diaminoheptanedioate-D-alanine + 1,6-anhydrous-N-Acetylmuramate in the cytosol. Anhydrous-N-Acetylmuramyl-tetrapeptide amidase, encoded by ampD.
- 1,6-anhydrous-N-Acetylmuramyl-tetrapeptide + H2O -> D-Alanine + 1,6-anhydrous-N-Acetylmuramyl-tripeptide in the cytosol. Anhydrous-N-Acetylmuramyl-tetrapeptide L,D-carboxypeptidase, encoded by PP_4799.
- H2O + Two disacharide linked murein units, pentapeptide crosslinked tetrapeptide (A2pm->D-ala) (middle of chain) -> Two linked disacharide pentapeptide and tetrapeptide murein units (uncrosslinked, middle of chain) in the periplasm. Murein D,D-endopeptidase (murein5px4p) (periplasm), encoded by dacB or pbpG.
- H2O + Three disacharide linked murein units (tetrapeptide crosslinked tetrapeptide (A2pm->D-ala) & tetrapeptide corsslinked tetrapeptide (A2pm->D-ala)) (middle of chain) -> Three disacharide linked murein units (tetrapeptide crosslinked tetrapeptide (A2pm->D-ala), one uncrosslinked tetrapaptide) (middle of chain) in the periplasm. Murein D,D-endopeptidase (murein4px4px4p) (periplasm), encoded by dacB or pbpG.
- Three disacharide linked murein units (tetrapeptide crosslinked tetrapeptide (A2pm->D-ala), one uncrosslinked tetrapaptide) (middle of chain) -> N-Acetyl-D-glucosamine(anhydrous)N-Acetylmuramyl-tetrapeptide + Two disacharide linked murein units, tetrapeptide corsslinked tetrapeptide (A2pm->D-ala) (middle of chain) in the periplasm. Murein lytic transglycosylase (murein4px4p4p) (periplasm), encoded by mltB or PP_4971 or PP_2130.
- H2O + Two disacharide linked murein units, tetrapeptide corsslinked tetrapeptide (A2pm->D-ala) (middle of chain) -> Two linked disacharide tetrapeptide murein units (uncrosslinked, middle of chain) in the periplasm. Murein D,D-endopeptidase (murein4px4p) (periplasm), encoded by dacB or pbpG.
- Two linked disacharide tetrapeptide murein units (uncrosslinked, middle of chain) -> 2 N-Acetyl-D-glucosamine(anhydrous)N-Acetylmuramyl-tetrapeptide in the periplasm. Murein lytic transglycosylase (murein4p4p) (periplasm), encoded by mltB or PP_2130 or PP_4971.
- H2O + Two disacharide linked murein units, tripeptide crosslinked tripeptide (A2pm->A2pm) (middle of chain) -> Two linked disacharide tripeptide murein units (uncrosslinked, middle of chain) in the periplasm. Murein L,D-endopeptidase (murein3px3p) (periplasm), no gene assigned.
- Two linked disacharide tripeptide murein units (uncrosslinked, middle of chain) -> 2 N-Acetyl-D-glucosamine(anhydrous)N-Acetylmuramyl-tripeptide in the periplasm. Murein lytic transglycosylase (murein3p3p) (periplasm), encoded by mltB or PP_4971 or PP_2130.
- H2O + Two disacharide linked murein units, pentapeptide corsslinked tripeptide (A2pm->A2pm) (middle of chain) -> Two linked disacharide pentapeptide and tripeptide murein units (uncrosslinked, middle of chain) in the periplasm. Murein L,D-endopeptidase (murein5px3p) (periplasm), no gene assigned.